phosphatidate biosynthesis (yeast) in an organism or community that the file does not name
Subsystem of iHsaEC21 (MSBIDynamics/HMPV-Host-VBOF), a genome-scale metabolic model of an organism or community that the file does not name. It holds 3 reactions and 7 genes.
The model file names no subsystems; reactions are grouped by the subsystem or pathway that their identifiers have in BiGG, VMH, KEGG or MetaCyc, so a group may be only a fragment of its pathway.

1. RXN-15044, EC 2.3.1.42
   oleoyl-CoA + Dihydroxyacetone phosphate <-> 1-oleoyl-2-lyso-glycerone phosphate + CoA  (CCO-CYTOSOL)
   Genes: GNPAT

2. RXN-15045, EC 2.3.1.15
   oleoyl-CoA + Glycerol 3-phosphate <-> 1-oleoyl-sn-glycerol 3-phosphate + CoA  (CCO-CYTOSOL)
   Genes: GPAM or AGPAT6 or AGPAT9 or GPAT2

3. RXN-15043, EC 2.3.1.51
   1-oleoyl-sn-glycerol 3-phosphate + oleoyl-CoA <-> dioleoyl phosphatidate + CoA  (CCO-CYTOSOL)
   Genes: MBOAT2 or AGPAT1

Genes: GNPAT, GPAM, AGPAT6, AGPAT9, GPAT2, MBOAT2, AGPAT1